One subsystem of Path2Models BMID000000142566, a genome-scale metabolic model of Riemerella anatipestifer (strain RA-GD): 2 reactions and 5 genes.
The model assigns no subsystems; reactions are grouped by the KEGG pathway of their KEGG reaction, so a group may be only a fragment of its pathway. Arrows are two-way because the pipeline did not curate directions.

reaction | equation | compartment | EC | gene rule | PMID
4-Nitrophenyl phosphate phosphohydrolase | H2O + 4-nitrophenyl phosphate <=> H(+) + 4-nitrophenolate + phosphate | intracellular | 3.1.3.1, 3.1.3.2, 3.1.3.41 | RIA_0441 or RIA_0442 or RIA_1217 or RIA_1715 | -
(S)-3-Hydroxybutanoyl-CoA hydro-lyase | H2O + crotonoyl-CoA(4-) <=> (S)-3-hydroxybutanoyl-CoA(4-) | intracellular | 4.2.1.-, 4.2.1.116, 4.2.1.17, 4.2.1.55 | RIA_0788 | -

Genes: RIA_0441, RIA_0442, RIA_1217, RIA_1715, RIA_0788

Subsystem: Aminobenzoate degradation